human (SysBioChalmers/EnzymeConstrained_humanModels): Glycosphingolipid biosynthesis-globo series
Organism: Homo sapiens
11 reactions and 14 genes.

reaction | equation | compartment | EC | gene rule | PMID
Globotriaosylceramide 3-Beta-N-Acetylgalactosaminyltransferase | globotriaosylceramide + UDP-N-acetyl-D-galactosamine → globoside + UDP | lysosome | 2.4.1.79 | B3GALNT1 | -
HMR_0801 | LacCer pool + UDP-galactose → globotriaosylceramide + UDP | cytosol | 2.4.1.228 | A4GALT | -
Alpha-Galactosidase | globotriaosylceramide + H2O → galactose + LacCer pool | cytosol | 3.2.1.22 | GLA | -
Globotriaosylceramide 3-Beta-N-Acetylgalactosaminyltransferase | globotriaosylceramide + UDP-N-acetyl-D-galactosamine → globoside + UDP | cytosol | 2.4.1.79 | B3GALNT1 | -
Beta-N-Acetylhexosaminidase | globoside + H2O → globotriaosylceramide + N-acetylgalactosamine | cytosol | 3.2.1.52 | (HEXB) or (HEXD [HEXDC]) or (HEXA) | -
HMR 0809 | globoside + UDP-galactose → galactosylgloboside + UDP | cytosol | 2.4.1.- | - | -
Beta-Galactoside Alpha-2, 3-Sialyltransferase | CMP-N-acetylneuraminate + galactosylgloboside → CMP + monosialylgalactosylgloboside | cytosol | 2.4.99.4 | (ST3GAL1) or (ST3GAL4) or (ST3GAL2) | -
Alpha-N-Acetylneuraminate Alpha-2, 8-Sialyltransferase | monosialylgalactosylgloboside + UDP-N-acetyl-D-galactosamine → UDP + V3(NeuAc)2-Gb5Cer | cytosol | 2.4.99.8 | ST8SIA1 | -
HMR_0813 | galactosylgloboside + GDP-L-fucose → GDP + globo-H | cytosol | 2.4.1.69 | (FUT1) or (FUT2) | -
Globoside Alpha-N-Acetylgalactosaminyltransferase | globoside + UDP-N-acetyl-D-galactosamine → IV3GalNAca-Gb4Cer + UDP | cytosol | 2.4.1.88 | GBGT1 | -
Alpha-N-Acetylgalactosaminidase | H2O + IV3GalNAca-Gb4Cer → globoside + N-acetylgalactosamine | cytosol | 3.2.1.49 | NAGA | -

Genes: A4GALT, GLA, B3GALNT1, HEXB, HEXD, HEXA, GBGT1, NAGA, ST3GAL1, ST3GAL4, ST3GAL2, FUT1, FUT2, ST8SIA1